Thiamine metabolism in Lactobacillus delbrueckii subsp. bulgaricus ATCC 11842
Subsystem of AGORA 1.03 Lactobacillus delbrueckii subsp. bulgaricus ATCC 11842, a genome-scale metabolic model of Lactobacillus delbrueckii subsp. bulgaricus ATCC 11842. It holds 11 reactions and 4 genes.

- 5-amino-1-(5-phospho-D-ribosyl)imidazole + H2O → 4-Amino-5-hydroxymethyl-2-methylpyrimidine + glycolaldehyde + 0.5 O2 + phosphate in the cytosol. 4-amino-5-hydroxymethyl-2-methylpyrimidine synthetase, no gene assigned.
- 4-Amino-5-hydroxymethyl-2-methylpyrimidine + ATP → 4-Amino-2-methyl-5-phosphomethylpyrimidine + ADP + H+ in the cytosol. hydroxymethylpyrimidine kinase (ATP) (EC 2.7.1.49), no gene assigned.
- 4-Amino-2-methyl-5-phosphomethylpyrimidine + ATP → 2-Methyl-4-amino-5-hydroxymethylpyrimidine diphosphate + ADP in the cytosol. phosphomethylpyrimidine kinase (EC 2.7.4.7), no gene assigned.
- 2-Methyl-4-amino-5-hydroxymethylpyrimidine diphosphate + 4-Methyl-5-(2-phosphoethyl)-thiazole + H+ → Diphosphate + Thiamin monophosphate in the cytosol. thiamine-phosphate diphosphorylase (EC 2.5.1.3), no gene assigned.
- ATP + Thiamin monophosphate → ADP + Thiamine diphosphate in the cytosol. thiamine-phosphate kinase (EC 2.7.4.16), no gene assigned.
- 5-amino-1-(5-phospho-D-ribosyl)imidazole + H2O + NAD+ → 4-Amino-2-methyl-5-phosphomethylpyrimidine + 2 Formate + 3 H+ + NADH in the cytosol. 4-amino-2-methyl-5-phosphomethylpyrimidine synthetase, no gene assigned.
- ATP + L-cysteine + 1-deoxy-D-xylulose 5-phosphate + L-tyrosine → 4-Hydroxy-benzyl alcohol + 4-Methyl-5-(2-phosphoethyl)-thiazole + L-alanine + AMP + CO2 + H2O + H+ + Diphosphate in the cytosol. thiazole phosphate synthesis, encoded by 390333.10.peg.1659 or 390333.10.peg.707 or 390333.10.peg.675.
- ATP + Thiamin → AMP + H+ + Thiamine diphosphate in the cytosol. Thiamin Pyrophosphokinase (Ec 2.7.6.2), encoded by 390333.10.peg.1289.
- ATP + Thiamin → ADP + H+ + Thiamin monophosphate in the cytosol. thiamine kinase (EC 2.7.1.89), no gene assigned.
- H2O + Thiamin → 4-Amino-5-hydroxymethyl-2-methylpyrimidine + 4-Methyl-5-(2-hydroxyethyl)-thiazole + H+ in the cytosol. thiaminase (EC 3.5.99.2), no gene assigned.
- 4-Methyl-5-(2-hydroxyethyl)-thiazole + ATP → 4-Methyl-5-(2-phosphoethyl)-thiazole + ADP + H+ in the cytosol. hydroxyethylthiazole kinase (EC 2.7.1.50), no gene assigned.